A KEGG organism pathway
Organism: Agathobacter rectalis M104/1 (Prokaryotes > Bacteria > Clostridia > Agathobacter) (part 3 of 4)
Projected from a reference pathway through KEGG orthologs, so not all of it need apply to this organism.

Reaction sequence 47:
2) New starting compound: 4-Amino-5-hydroxymethyl-2-methylpyrimidine <=> 4-Amino-2-methyl-5-(phosphooxymethyl)pyrimidine. ATP + 4-Amino-5-hydroxymethyl-2-methylpyrimidine <=> ADP + 4-Amino-2-methyl-5-(phosphooxymethyl)pyrimidine (R03471, EC 2.7.1.49). Catalysed by hydroxymethylpyrimidine/phosphomethylpyrimidine kinase: ERE_08020.
3) 4-Amino-2-methyl-5-(phosphooxymethyl)pyrimidine <=> 4-Amino-5-hydroxymethyl-2-methylpyrimidine diphosphate. Reaction R04509 (ERE_08020), as in step 7 of reaction sequence 33.
4) 4-Amino-5-hydroxymethyl-2-methylpyrimidine diphosphate + 4-Methyl-5-(2-phosphooxyethyl)thiazole <=> Thiamin monophosphate. 4-Amino-5-hydroxymethyl-2-methylpyrimidine diphosphate + 4-Methyl-5-(2-phosphooxyethyl)thiazole <=> Diphosphate + Thiamin monophosphate (R03223, EC 2.5.1.3). Catalysed by thiamine-phosphate pyrophosphorylase: ERE_08030.

Reaction sequence 48 (genes listed for only part of it):
1) 3-Phospho-D-glycerate <=> 3-Phosphonooxypyruvate. 3-Phospho-D-glycerate + NAD+ <=> 3-Phosphonooxypyruvate + NADH + H+ (R01513, EC 1.1.1.95). Catalysed by D-3-phosphoglycerate dehydrogenase / 2-oxoglutarate reductase: ERE_18860, ERE_28860.
2) 3-Phosphonooxypyruvate <=> O-Phospho-L-serine. Reaction R04173. No gene is listed for this step.
3) O-Phospho-L-serine <=> L-Serine. O-Phospho-L-serine + H2O <=> L-Serine + Orthophosphate (R00582, EC 3.1.3.3). Catalysed by phosphoserine / homoserine phosphotransferase: ERE_11640.

Reaction sequence 49 (genes listed for only part of it):
1) L-Arginine <=> Agmatine. L-Arginine <=> Agmatine + CO2 (R00566, EC 4.1.1.19). Catalysed by arginine decarboxylase: ERE_14130, ERE_14670.
2) Agmatine <=> Putrescine. Reaction R01157. No gene is listed for this step.
3) New starting compound: S-Adenosyl-L-methionine <=> S-Adenosylmethioninamine. Reaction R00178. No gene is listed for this step.
4) S-Adenosylmethioninamine + Putrescine <=> Spermidine. S-Adenosylmethioninamine + Putrescine <=> 5'-Methylthioadenosine + Spermidine (R01920, EC 2.5.1.16). Catalysed by spermidine synthase: ERE_14660.

Further reactions:
Hexanoyl-CoA <=> trans-Hex-2-enoyl-CoA. Hexanoyl-CoA + FAD <=> trans-Hex-2-enoyl-CoA + FADH2 (R04751, EC 1.3.8.1). Catalysed by butyryl-CoA dehydrogenase: ERE_22560.
3-Oxohexanoyl-CoA <=> Butanoyl-CoA + Acetyl-CoA. Acetyl-CoA + Butanoyl-CoA <=> CoA + 3-Oxohexanoyl-CoA (R01177, EC 2.3.1.9). Catalysed by acetyl-CoA C-acetyltransferase: ERE_22580.
Butanoyl-CoA <=> Crotonoyl-CoA. Butanoyl-CoA + FAD <=> FADH2 + Crotonoyl-CoA (R01175, EC 1.3.8.1). Catalysed by butyryl-CoA dehydrogenase: ERE_22560.
Crotonoyl-CoA <=> (S)-3-Hydroxybutanoyl-CoA. (S)-3-Hydroxybutanoyl-CoA <=> Crotonoyl-CoA + H2O (R03026, EC 4.2.1.150). Catalysed by short-chain-enoyl-CoA hydratase: ERE_20960.
Acetoacetyl-CoA <=> Acetyl-CoA. 2 Acetyl-CoA <=> CoA + Acetoacetyl-CoA (R00238, EC 2.3.1.9). Catalysed by acetyl-CoA C-acetyltransferase: ERE_22580.
Fumarate <=> (S)-Malate. (S)-Malate <=> Fumarate + H2O (R01082, EC 4.2.1.2). Catalysed by fumarate hydratase subunit alpha: ERE_29700; fumarate hydratase subunit beta: ERE_29690.
4-Hydroxy-2-oxopentanoate <=> Pyruvate + Acetaldehyde. Acetaldehyde + Pyruvate <=> 4-Hydroxy-2-oxopentanoate (R00750, EC 4.1.3.39). Catalysed by 4-hydroxy 2-oxovalerate aldolase: ERE_05890, ERE_18390.
Acetyl-CoA <=> Pyruvate. 2 Reduced ferredoxin + Acetyl-CoA + CO2 + 2 H+ <=> 2 Oxidized ferredoxin + Pyruvate + CoA (R01196, EC 1.2.7.1). Catalysed by pyruvate-ferredoxin/flavodoxin oxidoreductase: ERE_16120.
Acetyl-CoA <=> Pyruvate. Pyruvate + CoA + Oxidized flavodoxin <=> Acetyl-CoA + CO2 + Reduced flavodoxin (R10866, EC 1.2.8.1). Catalysed by pyruvate-ferredoxin/flavodoxin oxidoreductase: ERE_16120.
Pyruvate <=> Phosphoenolpyruvate. ATP + Pyruvate + Orthophosphate <=> AMP + Phosphoenolpyruvate + Diphosphate (R00206, EC 2.7.9.1). Catalysed by pyruvate, orthophosphate dikinase: ERE_28690.
2-Oxoglutarate <=> L-Glutamate. L-Glutamate + NADP+ + H2O <=> 2-Oxoglutarate + Ammonia + NADPH + H+ (R00248, EC 1.4.1.13, 1.4.1.4). Catalysed by glutamate dehydrogenase (NADP+): ERE_13290; glutamate synthase (NADPH) large chain: ERE_30430; glutamate synthase (NADPH) small chain: ERE_28310, ERE_30440.
D-Erythrose 4-phosphate + Glycerone phosphate <=> Sedoheptulose 1,7-bisphosphate. Sedoheptulose 1,7-bisphosphate <=> Glycerone phosphate + D-Erythrose 4-phosphate (R01829, EC 4.1.2.13). Catalysed by fructose-bisphosphate aldolase, class II: ERE_22870.
Dihydropteroate <=> Dihydrofolate. ATP + Dihydropteroate + L-Glutamate <=> ADP + Orthophosphate + Dihydrofolate (R02237, EC 6.3.2.12, 6.3.2.17). Catalysed by dihydrofolate synthase / folylpolyglutamate synthase: ERE_06580.
Dihydrofolate <=> Tetrahydrofolate. Tetrahydrofolate + NAD+ <=> Dihydrofolate + NADH + H+ (R00936, EC 1.5.1.3). Catalysed by dihydrofolate reductase: ERE_18520.
Dihydrofolate <=> Tetrahydrofolate. Tetrahydrofolate + NADP+ <=> Dihydrofolate + NADPH + H+ (R00939, EC 1.5.1.3). Catalysed by dihydrofolate reductase: ERE_18520.
5'-Methylthioadenosine <=> 5-Methylthio-D-ribose. 5'-Methylthioadenosine + H2O <=> Adenine + 5-Methylthio-D-ribose (R01401, EC 3.2.2.9). Catalysed by adenosylhomocysteine nucleosidase: ERE_08590.
5'-Methylthioadenosine <=> S-Methyl-5-thio-D-ribose 1-phosphate. 5'-Methylthioadenosine + Orthophosphate <=> Adenine + S-Methyl-5-thio-D-ribose 1-phosphate (R01402, EC 2.4.2.28). Catalysed by purine-nucleoside/S-methyl-5'-thioadenosine phosphorylase / adenosine deaminase: ERE_30250.
Precorrin 2 <=> Precorrin 3A. S-Adenosyl-L-methionine + Precorrin 2 <=> S-Adenosyl-L-homocysteine + Precorrin 3A + H+ (R03948, EC 2.1.1.130). Catalysed by precorrin-2/cobalt-factor-2 C20-methyltransferase: ERE_20120.
Precorrin 3B <=> Precorrin 4. S-Adenosyl-L-methionine + Precorrin 3B <=> S-Adenosyl-L-homocysteine + Precorrin 4 (R05180, EC 2.1.1.131). Catalysed by precorrin-3B C17-methyltransferase / cobalt-factor III methyltransferase: ERE_29280.
Precorrin 4 <=> Precorrin 5. S-Adenosyl-L-methionine + Precorrin 4 <=> S-Adenosyl-L-homocysteine + Precorrin 5 (R05181, EC 2.1.1.133). Catalysed by precorrin-4/cobalt-precorrin-4 C11-methyltransferase: ERE_29300.
Hydrogenobyrinate <=> Hydrogenobyrinate a,c diamide. Hydrogenobyrinate + 2 L-Glutamine + 2 ATP + 2 H2O <=> Hydrogenobyrinate a,c diamide + 2 Orthophosphate + 2 L-Glutamate + 2 ADP (R05224, EC 6.3.5.9). Catalysed by cobyrinic acid a,c-diamide synthase: ERE_29260.
D-Glycerate <=> 2-Phospho-D-glycerate. D-Glycerate + ATP <=> 2-Phospho-D-glycerate + ADP (R08572, EC 2.7.1.165). Catalysed by glycerate 2-kinase: ERE_24330.
alpha-D-Glucose 6-phosphate <=> beta-D-Glucose 6-phosphate (R02739, EC 5.3.1.9). Catalysed by glucose-6-phosphate isomerase: ERE_04380.
L-Glutamate <=> L-Glutamyl-tRNA(Glu). tRNA(Glu) + L-Glutamate + ATP <=> L-Glutamyl-tRNA(Glu) + Diphosphate + AMP (R05578, EC 6.1.1.17). Catalysed by glutamyl-tRNA synthetase: ERE_28250.
Porphobilinogen <=> Hydroxymethylbilane. 4 Porphobilinogen + H2O <=> Hydroxymethylbilane + 4 Ammonia (R00084, EC 2.5.1.61). Catalysed by hydroxymethylbilane synthase: ERE_21920.
Hydroxymethylbilane <=> Uroporphyrinogen III. Hydroxymethylbilane <=> Uroporphyrinogen III + H2O (R03165, EC 4.2.1.75). Catalysed by uroporphyrinogen III methyltransferase / synthase: ERE_21910.
2-Phosphoglycolate <=> Glycolate. 2-Phosphoglycolate + H2O <=> Glycolate + Orthophosphate (R01334, EC 3.1.3.18). Catalysed by phosphoglycolate phosphatase: ERE_20170, ERE_25950, ERE_30400.
Uridine <=> alpha-D-Ribose 1-phosphate. Uridine + Orthophosphate <=> Uracil + alpha-D-Ribose 1-phosphate (R01876, EC 2.4.2.3). Catalysed by uridine phosphorylase: ERE_04860.
Guanosine <=> alpha-D-Ribose 1-phosphate. Guanosine + Orthophosphate <=> Guanine + alpha-D-Ribose 1-phosphate (R02147, EC 2.4.2.1). Catalysed by purine-nucleoside phosphorylase: ERE_04910; purine-nucleoside/S-methyl-5'-thioadenosine phosphorylase / adenosine deaminase: ERE_30250.
Xylitol <=> D-Xylulose. Xylitol + NAD+ <=> D-Xylulose + NADH + H+ (R01896, EC 1.1.1.14). Catalysed by L-iditol 2-dehydrogenase: ERE_17310.
D-Xylulose <=> D-Xylulose 5-phosphate. ATP + D-Xylulose <=> ADP + D-Xylulose 5-phosphate (R01639, EC 2.7.1.17). Catalysed by xylulokinase: ERE_08290.
N-Succinyl-2-L-amino-6-oxoheptanedioate <=> N-Succinyl-LL-2,6-diaminoheptanedioate. N-Succinyl-LL-2,6-diaminoheptanedioate + 2-Oxoglutarate <=> N-Succinyl-2-L-amino-6-oxoheptanedioate + L-Glutamate (R04475, EC 2.6.1.17). Catalysed by acetylornithine/N-succinyldiaminopimelate aminotransferase: ERE_02770, ERE_27130.
(3S)-3-Hydroxyadipyl-CoA <=> 3-Oxoadipyl-CoA. (3S)-3-Hydroxyadipyl-CoA + NAD+ <=> 3-Oxoadipyl-CoA + NADH + H+ (R06941, EC 1.1.1.157). Catalysed by 3-hydroxybutyryl-CoA dehydrogenase: ERE_22570.
Oxaloacetate + Propanoyl-CoA <=> 2-Methylcitrate. 2-Methylcitrate + CoA <=> Propanoyl-CoA + Oxaloacetate + H2O (R00931, EC 2.3.3.5). Catalysed by 2-methylcitrate synthase: ERE_19050.
L-Leucine <=> 4-Methyl-2-oxopentanoate. L-Leucine + 2-Oxoglutarate <=> 4-Methyl-2-oxopentanoate + L-Glutamate (R01090, EC 2.6.1.42). Catalysed by branched-chain amino acid aminotransferase: ERE_06540.
Oxaloacetate <=> L-Aspartate. L-Aspartate + 2-Oxoglutarate <=> Oxaloacetate + L-Glutamate (R00355, EC 2.6.1.1). Catalysed by aspartate aminotransferase: ERE_24010.
Pyruvate <=> L-Alanine. L-Alanine + 2-Oxoglutarate <=> Pyruvate + L-Glutamate (R00258, EC 2.6.1.2). Catalysed by alanine-synthesizing transaminase: ERE_18030.
Anthraniloyl-CoA <=> 2-Methylquinolin-4-ol. Anthraniloyl-CoA + 2 Malonyl-CoA <=> 2-Methylquinolin-4-ol + 3 CO2 + 3 CoA (R12049, EC 2.3.1.-). Catalysed by acyl carrier protein: ERE_13380, ERE_15860, ERE_20880.
Indoleglycerol phosphate <=> Indole. Indoleglycerol phosphate <=> Indole + D-Glyceraldehyde 3-phosphate (R02340, EC 4.2.1.20). Catalysed by tryptophan synthase alpha chain: ERE_11680; tryptophan synthase beta chain: ERE_11690.
5,10-Methylenetetrahydrofolate <=> 5-Methyltetrahydrofolate. 5-Methyltetrahydrofolate + NAD+ <=> 5,10-Methylenetetrahydrofolate + NADH + H+ (R07168, EC 1.5.1.54). Catalysed by methylenetetrahydrofolate reductase (NADH): ERE_31150.
Adenosine <=> Inosine. Adenosine + H2O <=> Inosine + Ammonia (R01560, EC 3.5.4.4). Catalysed by adenosine deaminase: ERE_04890; purine-nucleoside/S-methyl-5'-thioadenosine phosphorylase / adenosine deaminase: ERE_30250.
Inosine <=> Hypoxanthine. Inosine + Orthophosphate <=> Hypoxanthine + alpha-D-Ribose 1-phosphate (R01863, EC 2.4.2.1). Catalysed by purine-nucleoside phosphorylase: ERE_04910; purine-nucleoside/S-methyl-5'-thioadenosine phosphorylase / adenosine deaminase: ERE_30250.
Thiamin monophosphate <=> Thiamine. Thiamin monophosphate + H2O <=> Thiamine + Orthophosphate (R02135, EC 3.1.3.100). Catalysed by ribosome biogenesis GTPase / thiamine phosphate phosphatase: ERE_06180.
Thiamine <=> Thiamin diphosphate. ATP + Thiamine <=> AMP + Thiamin diphosphate (R00619, EC 2.7.6.2). Catalysed by thiamine pyrophosphokinase: ERE_06160.
Dethiobiotin <=> Biotin. Dethiobiotin + Sulfur donor + 2 S-Adenosyl-L-methionine + 2 e- + 2 H+ <=> Biotin + 2 L-Methionine + 2 5'-Deoxyadenosine (R01078, EC 2.8.1.6). Catalysed by biotin synthase: ERE_04420, ERE_21810.
Starch <=> Maltodextrin. Starch + n H2O <=> (n+1) Maltodextrin (R11261, EC 3.2.1.68). Catalysed by isoamylase: ERE_11570, ERE_28220.
L-Threonine <=> 2-Oxobutanoate. L-Threonine <=> 2-Oxobutanoate + Ammonia (R00996, EC 4.3.1.19). Catalysed by threonine dehydratase: ERE_15820.
dUTP <=> dUMP. dUTP + H2O <=> dUMP + Diphosphate (R02100, EC 3.6.1.23). Catalysed by dUTP diphosphatase: ERE_30320.
dUMP <=> dTMP. dUMP + 5,10-Methylenetetrahydrofolate <=> Dihydrofolate + dTMP (R02101, EC 2.1.1.45). Catalysed by thymidylate synthase: ERE_18530, ERE_35690.
Ammonia <=> L-Glutamine. ATP + L-Glutamate + Ammonia <=> ADP + Orthophosphate + L-Glutamine (R00253, EC 6.3.1.2). Catalysed by glutamine synthetase: ERE_08120, ERE_22860.
Propanoyl-CoA <=> Propenoyl-CoA. Electron-transferring flavoprotein + Propanoyl-CoA <=> Reduced electron-transferring flavoprotein + Propenoyl-CoA (R04432, EC 1.3.8.1). Catalysed by butyryl-CoA dehydrogenase: ERE_22560.
L-Ribulose 5-phosphate <=> D-Xylulose 5-phosphate (R05850, EC 5.1.3.4). Catalysed by L-ribulose-5-phosphate 4-epimerase: ERE_23150.
D-Galacturonate <=> D-Tagaturonate (R01983, EC 5.3.1.12). Catalysed by glucuronate isomerase: ERE_09600.
GTP <=> (8S)-3',8-Cyclo-7,8-dihydroguanosine 5'-triphosphate. GTP + S-Adenosyl-L-methionine + Reduced acceptor <=> (8S)-3',8-Cyclo-7,8-dihydroguanosine 5'-triphosphate + 5'-Deoxyadenosine + L-Methionine + Acceptor (R09394, EC 4.1.99.22). Catalysed by GTP 3',8-cyclase: ERE_13550.
(8S)-3',8-Cyclo-7,8-dihydroguanosine 5'-triphosphate <=> Precursor Z. (8S)-3',8-Cyclo-7,8-dihydroguanosine 5'-triphosphate + H2O <=> Precursor Z + Diphosphate (R11372, EC 4.6.1.17). Catalysed by cyclic pyranopterin monophosphate synthase: ERE_13580.
Molybdopterin <=> Adenylated molybdopterin. ATP + Molybdopterin <=> Diphosphate + Adenylated molybdopterin (R09726, EC 2.7.7.75). Catalysed by molybdopterin adenylyltransferase: ERE_13570.
L-Serine <=> Pyruvate. L-Serine <=> Pyruvate + Ammonia (R00220, EC 4.3.1.19). Catalysed by threonine dehydratase: ERE_15820.
N-Acetyl-alpha-D-galactosamine 1-phosphate <=> UDP-N-acetyl-D-galactosamine. UTP + N-Acetyl-alpha-D-galactosamine 1-phosphate <=> Diphosphate + UDP-N-acetyl-D-galactosamine (R10183, EC 2.7.7.83). Catalysed by UDP-N-acetylglucosamine/UDP-N-acetylgalactosamine diphosphorylase: ERE_08640.
S-Adenosyl-L-methionine <=> S-Adenosyl-L-homocysteine. S-Adenosyl-L-methionine + DNA cytosine <=> S-Adenosyl-L-homocysteine + 5-Methylcytosine in DNA (R04858, EC 2.1.1.37). Catalysed by DNA (cytosine-5)-methyltransferase 1: ERE_19990, ERE_35870.
3-Deoxy-D-manno-octulosonate 8-phosphate <=> 3-Deoxy-D-manno-octulosonate. 3-Deoxy-D-manno-octulosonate 8-phosphate + H2O <=> 3-Deoxy-D-manno-octulosonate + Orthophosphate (R03350, EC 3.1.3.45). Catalysed by 3-deoxy-D-manno-octulosonate 8-phosphate phosphatase (KDO 8-P phosphatase): ERE_05920.
Sulfate <=> Adenylyl sulfate. ATP + Sulfate <=> Diphosphate + Adenylyl sulfate (R00529, EC 2.7.7.4). Catalysed by sulfate adenylyltransferase subunit 1: ERE_07470; sulfate adenylyltransferase subunit 2: ERE_07480.
Sulfite <=> Hydrogen sulfide. Hydrogen sulfide + 3 NADP+ + 3 H2O <=> Sulfite + 3 NADPH + 3 H+ (R00858, EC 1.8.1.2). Catalysed by anaerobic sulfite reductase subunit C: ERE_22000.
Adenylyl sulfate <=> Sulfite. AMP + Sulfite + FAD <=> Adenylyl sulfate + FADH2 (R08553, EC 1.8.99.2). Catalysed by adenylylsulfate reductase, subunit A: ERE_07500; adenylylsulfate reductase, subunit B: ERE_07490.
1-Acyl-sn-glycerol 3-phosphate <=> Phosphatidate. Phosphatidate + CoA <=> 1-Acyl-sn-glycerol 3-phosphate + Acyl-CoA (R02241, EC 2.3.1.51). Catalysed by 1-acyl-sn-glycerol-3-phosphate acyltransferase: ERE_24120, ERE_26250.
(S)-1-Pyrroline-5-carboxylate <=> L-Proline. L-Proline + NAD+ <=> (S)-1-Pyrroline-5-carboxylate + NADH + H+ (R01248, EC 1.5.1.2). Catalysed by pyrroline-5-carboxylate reductase: ERE_19020.
alpha-D-Glucose 6-phosphate <=> D-Glucose 1-phosphate. D-Glucose 1-phosphate <=> alpha-D-Glucose 6-phosphate (R00959, EC 5.4.2.2). Catalysed by phosphoglucomutase: ERE_08670.
L-Arogenate <=> L-Phenylalanine. L-Arogenate <=> L-Phenylalanine + H2O + CO2 (R00691, EC 4.2.1.51). Catalysed by chorismate mutase / prephenate dehydratase: ERE_32430.
UDP-alpha-D-galactose <=> UDP-alpha-D-galactofuranose (R00505, EC 5.4.99.9). Catalysed by UDP-galactopyranose mutase: ERE_08990.
Hexadecanoic acid <=> Palmitoyl-CoA. ATP + Hexadecanoic acid + CoA <=> AMP + Palmitoyl-CoA + Diphosphate (R01280, EC 6.2.1.3). Catalysed by long-chain-fatty-acid---CoA ligase: ERE_20870.
D-Ribose 5-phosphate <=> 5-Phospho-alpha-D-ribose 1-diphosphate. ATP + D-Ribose 5-phosphate <=> AMP + 5-Phospho-alpha-D-ribose 1-diphosphate (R01049, EC 2.7.6.1). Catalysed by ribose-phosphate pyrophosphokinase: ERE_25070.
D-Ribose 5-phosphate + D-Glyceraldehyde 3-phosphate + L-Glutamine <=> Pyridoxal phosphate. D-Ribose 5-phosphate + D-Glyceraldehyde 3-phosphate + L-Glutamine <=> Pyridoxal phosphate + L-Glutamate + 3 H2O + Orthophosphate (R10089, EC 4.3.3.6). Catalysed by pyridoxal 5'-phosphate synthase pdxS subunit: ERE_11430; pyridoxal 5'-phosphate synthase pdxT subunit: ERE_11440.
Malonyl-[acyl-carrier protein] + Hexadecanoyl-[acp] <=> 3-Oxostearoyl-[acp]. Hexadecanoyl-[acp] + Malonyl-[acyl-carrier protein] <=> 3-Oxostearoyl-[acp] + Acyl-carrier protein + CO2 (R07762, EC 2.3.1.179). Catalysed by 3-oxoacyl-[acyl-carrier-protein] synthase II: ERE_13340.
3-Oxostearoyl-[acp] <=> (3R)-3-Hydroxyoctadecanoyl-[acyl-carrier protein]. 3-Oxostearoyl-[acp] + NADPH + H+ <=> (3R)-3-Hydroxyoctadecanoyl-[acyl-carrier protein] + NADP+ (R07763, EC 1.1.1.100). Catalysed by 3-oxoacyl-[acyl-carrier protein] reductase: ERE_11560, ERE_13350.
(3R)-3-Hydroxyoctadecanoyl-[acyl-carrier protein] <=> (2E)-Octadecenoyl-[acp]. (3R)-3-Hydroxyoctadecanoyl-[acyl-carrier protein] <=> (2E)-Octadecenoyl-[acp] + H2O (R07764, EC 2.3.1.-, 4.2.1.-). Catalysed by 3-hydroxyacyl-[acyl-carrier-protein] dehydratase: ERE_13330.
(2E)-Octadecenoyl-[acp] <=> Octadecanoyl-[acyl-carrier protein]. (2E)-Octadecenoyl-[acp] + NADH + H+ <=> Octadecanoyl-[acyl-carrier protein] + NAD+ (R07765, EC 1.3.1.9). Catalysed by enoyl-[acyl-carrier protein] reductase II: ERE_13370.
CoA <=> Acyl-carrier protein. CoA + Apo-[acyl-carrier protein] <=> Adenosine 3',5'-bisphosphate + Acyl-carrier protein (R01625, EC 2.7.8.-). Catalysed by 4'-phosphopantetheinyl transferase: ERE_09790.
Acetoacetyl-CoA <=> (S)-3-Hydroxybutanoyl-CoA. (S)-3-Hydroxybutanoyl-CoA + NADP+ <=> Acetoacetyl-CoA + NADPH + H+ (R01976, EC 1.1.1.157). Catalysed by 3-hydroxybutyryl-CoA dehydrogenase: ERE_22570.
Propanoyl-CoA <=> Propanoyl phosphate. Propanoyl-CoA + Orthophosphate <=> Propanoyl phosphate + CoA (R00921, EC 2.3.1.8). Catalysed by phosphate acetyltransferase: ERE_16410.
L-Glutamate <=> L-Glutamine. L-Glutamine + H2O <=> L-Glutamate + Ammonia (R00256, EC 6.3.5.5). Catalysed by carbamoyl-phosphate synthase large subunit: ERE_22590; carbamoyl-phosphate synthase small subunit: ERE_22600.
2-Oxoglutaramate <=> 2-Oxoglutarate. 2-Oxoglutaramate + H2O <=> 2-Oxoglutarate + Ammonia (R00269, EC 3.5.1.3). Catalysed by omega-amidase: ERE_03460.
L-Glutamate <=> D-Glutamate (R00260, EC 5.1.1.3). Catalysed by glutamate racemase: ERE_23020.
2-Oxoglutarate <=> L-Glutamate. 2 L-Glutamate + NADP+ <=> L-Glutamine + 2-Oxoglutarate + NADPH + H+ (R00114, EC 1.4.1.13). Catalysed by glutamate synthase (NADPH) large chain: ERE_30430; glutamate synthase (NADPH) small chain: ERE_28310, ERE_30440.
(4R)-4-Hydroxy-2-oxoglutarate <=> L-erythro-4-Hydroxyglutamate. L-erythro-4-Hydroxyglutamate + 2-Oxoglutarate <=> (4R)-4-Hydroxy-2-oxoglutarate + L-Glutamate (R05052, EC 2.6.1.1). Catalysed by aspartate aminotransferase: ERE_24010.
Pyridoxine <=> Pyridoxine phosphate. ATP + Pyridoxine <=> ADP + Pyridoxine phosphate (R01909, EC 2.7.1.35). Catalysed by pyridoxine kinase: ERE_05070.
Glycine <=> L-Threonine. L-Threonine <=> Glycine + Acetaldehyde (R00751, EC 4.1.2.48). Catalysed by threonine aldolase: ERE_06410.
Ammonia <=> Hydroxylamine. Ammonia + NAD+ + H2O <=> Hydroxylamine + NADH + H+ (R00143, EC 1.7.99.1). Catalysed by hydroxylamine reductase: ERE_14540.
Ammonia <=> Carbamoyl phosphate. ATP + Ammonia + HCO3- <=> ADP + Carbamoyl phosphate + H2O (R00150, EC 2.7.2.2). Catalysed by carbamate kinase: ERE_08620.
Acetyl phosphate <=> Acetate. Acetyl phosphate + H2O <=> Acetate + Orthophosphate (R00317, EC 3.6.1.7). Catalysed by acylphosphatase: ERE_04070.
Pyruvate <=> Acetyl-CoA. Acetyl-CoA + Formate <=> CoA + Pyruvate (R00212, EC 2.3.1.54). Catalysed by formate C-acetyltransferase: ERE_24870.
Pyruvate <=> (S)-Lactate. (S)-Lactate + NAD+ <=> Pyruvate + NADH + H+ (R00703, EC 1.1.1.27). Catalysed by L-lactate dehydrogenase: ERE_06110.
Pyruvate <=> L-Cysteine. L-Cysteine + H2O <=> Hydrogen sulfide + Pyruvate + Ammonia (R00782, EC 4.4.1.13). Catalysed by cysteine-S-conjugate beta-lyase: ERE_06090.
L-Cystine <=> Thiocysteine. L-Cystine + H2O <=> Pyruvate + Ammonia + Thiocysteine (R02408, EC 4.4.1.13). Catalysed by cysteine-S-conjugate beta-lyase: ERE_06090.
L-Cysteate <=> 3-Sulfopyruvate. L-Cysteate + 2-Oxoglutarate <=> 3-Sulfopyruvate + L-Glutamate (R02433, EC 2.6.1.1). Catalysed by aspartate aminotransferase: ERE_24010.
D-Alanine <=> D-Alanyl-D-alanine. ATP + 2 D-Alanine <=> ADP + Orthophosphate + D-Alanyl-D-alanine (R01150, EC 6.3.2.4). Catalysed by D-alanine-D-alanine ligase: ERE_11330.
3-Sulfinylpyruvate <=> 3-Sulfino-L-alanine. 3-Sulfino-L-alanine + 2-Oxoglutarate <=> 3-Sulfinylpyruvate + L-Glutamate (R02619, EC 2.6.1.1). Catalysed by aspartate aminotransferase: ERE_24010.
L-Cysteine + [Enzyme]-cysteine <=> [Enzyme]-S-sulfanylcysteine. [Enzyme]-cysteine + L-Cysteine <=> [Enzyme]-S-sulfanylcysteine + L-Alanine (R07460, EC 2.8.1.7). Catalysed by cysteine desulfurase: ERE_04980, ERE_29160.
Mercaptopyruvate <=> L-Cysteine. L-Cysteine + 2-Oxoglutarate <=> Mercaptopyruvate + Glutamate (R00896, EC 2.6.1.1). Catalysed by aspartate aminotransferase: ERE_24010.
Phosphoenolpyruvate <=> Pyruvate. Nucleoside triphosphate + Pyruvate <=> NDP + Phosphoenolpyruvate (R02320, EC 2.7.1.40). Catalysed by pyruvate kinase: ERE_13640.
Oxaloacetate <=> L-Aspartate. L-Aspartate + H2O + Oxygen <=> Oxaloacetate + Ammonia + Hydrogen peroxide (R00357, EC 1.4.3.16). Catalysed by L-aspartate oxidase: ERE_20820.
Oxaloacetate <=> Pyruvate. Oxaloacetate + 2 Sodium cation <=> Pyruvate + CO2 + 2 Sodium cation (R12212, EC 7.2.4.2). Catalysed by oxaloacetate decarboxylase (Na+ extruding) subunit alpha: ERE_26940.
L-Threonine O-3-phosphate <=> D-1-Aminopropan-2-ol O-phosphate. L-Threonine O-3-phosphate <=> D-1-Aminopropan-2-ol O-phosphate + CO2 (R06530, EC 4.1.1.81). Catalysed by threonine-phosphate decarboxylase: ERE_28300, ERE_29330.
2-Methylpropanoyl-CoA <=> 2-Methylprop-2-enoyl-CoA. 2-Methylpropanoyl-CoA + Acceptor <=> 2-Methylprop-2-enoyl-CoA + Reduced acceptor (R02661, EC 1.3.8.1). Catalysed by butyryl-CoA dehydrogenase: ERE_22560.
Mandelonitrile <=> Prunasin. Prunasin + H2O <=> Mandelonitrile + D-Glucose (R02558, EC 3.2.1.21). Catalysed by beta-glucosidase: ERE_09520, ERE_20710.
Prunasin <=> Amygdalin. Prunasin + D-Glucose <=> Amygdalin + H2O (R02985, EC 3.2.1.21). Catalysed by beta-glucosidase: ERE_09520, ERE_20710.
Quercetin <=> Isoquercitrin. Isoquercitrin + H2O <=> Quercetin + beta-D-Glucose (R13065, EC 3.2.1.21). Catalysed by beta-glucosidase: ERE_09520, ERE_20710.
Glycerone phosphate <=> Methylglyoxal. Glycerone phosphate <=> Methylglyoxal + Orthophosphate (R01016, EC 4.2.3.3). Catalysed by methylglyoxal synthase: ERE_27410.
D-Fructose 6-phosphate <=> D-Fructose 1,6-bisphosphate. Diphosphate + D-Fructose 6-phosphate <=> Orthophosphate + D-Fructose 1,6-bisphosphate (R00764, EC 2.7.1.90). Catalysed by ATP-dependent phosphofructokinase / diphosphate-dependent phosphofructokinase: ERE_05110, ERE_06040.
GTP <=> Guanosine 3'-diphosphate 5'-triphosphate. ATP + GTP <=> AMP + Guanosine 3'-diphosphate 5'-triphosphate (R00429, EC 2.7.6.5). Catalysed by GTP pyrophosphokinase: ERE_08330, ERE_20560.
GDP <=> GTP. GTP + Pyruvate <=> GDP + Phosphoenolpyruvate (R00430, EC 2.7.1.40). Catalysed by pyruvate kinase: ERE_13640.
GTP <=> 3',5'-Cyclic GMP. GTP <=> 3',5'-Cyclic GMP + Diphosphate (R00434, EC 4.6.1.1). Catalysed by adenylate cyclase: ERE_21330.
Guanine <=> GMP. GMP + Diphosphate <=> Guanine + 5-Phospho-alpha-D-ribose 1-diphosphate (R01229, EC 2.4.2.22, 2.4.2.8). Catalysed by hypoxanthine phosphoribosyltransferase: ERE_24220; xanthine phosphoribosyltransferase: ERE_27650.
Xanthine <=> Xanthosine 5'-phosphate. Xanthosine 5'-phosphate + Diphosphate <=> Xanthine + 5-Phospho-alpha-D-ribose 1-diphosphate (R02142, EC 2.4.2.22, 2.4.2.8). Catalysed by hypoxanthine phosphoribosyltransferase: ERE_24220; xanthine phosphoribosyltransferase: ERE_27650.
Xanthosine <=> Xanthine. Xanthosine + Orthophosphate <=> Xanthine + alpha-D-Ribose 1-phosphate (R02297, EC 2.4.2.1). Catalysed by purine-nucleoside phosphorylase: ERE_04910.
dGTP <=> dGMP. dGTP + H2O <=> dGMP + Diphosphate (R01855, EC 3.6.1.-). Catalysed by XTP/dITP diphosphohydrolase: ERE_21830.
dGTP <=> Deoxyguanosine. dGTP + H2O <=> Deoxyguanosine + Triphosphate (R01856, EC 3.1.5.1). Catalysed by dGTPase: ERE_06390.
Deoxyguanosine <=> Guanine. Deoxyguanosine + Orthophosphate <=> Guanine + 2-Deoxy-D-ribose 1-phosphate (R01969, EC 2.4.2.1). Catalysed by purine-nucleoside phosphorylase: ERE_04910.
GTP <=> dGTP. GTP + Formate <=> dGTP + CO2 + H2O (R11633, EC 1.1.98.6). Catalysed by ribonucleoside-triphosphate reductase (formate): ERE_06730, ERE_35610.
Dihydrofolate <=> Folate. Dihydrofolate + NAD+ <=> Folate + NADH + H+ (R02235, EC 1.5.1.3). Catalysed by dihydrofolate reductase: ERE_18520.
Folate <=> Tetrahydrofolate. Tetrahydrofolate + 2 NAD+ <=> Folate + 2 NADH + 2 H+ (R00937, EC 1.5.1.3). Catalysed by dihydrofolate reductase: ERE_18520.
Folinic acid <=> 5,10-Methenyltetrahydrofolate. ATP + Folinic acid + H+ <=> ADP + Orthophosphate + 5,10-Methenyltetrahydrofolate (R02301, EC 6.3.3.2). Catalysed by 5-formyltetrahydrofolate cyclo-ligase: ERE_26760.
Tetrahydrofolate <=> 10-Formyltetrahydrofolate. L-Methionyl-tRNA + 10-Formyltetrahydrofolate <=> Tetrahydrofolate + N-Formylmethionyl-tRNA (R03940, EC 2.1.2.9). Catalysed by methionyl-tRNA formyltransferase: ERE_06240.
Tetrahydrofolate <=> 5,10-Methenyltetrahydrofolate. 5'-Phosphoribosylglycinamide + 5,10-Methenyltetrahydrofolate + H2O <=> 5'-Phosphoribosyl-N-formylglycinamide + Tetrahydrofolate (R04326, EC 2.1.2.2). Catalysed by phosphoribosylglycinamide formyltransferase 1: ERE_20190.
Folate <=> Tetrahydrofolate. Tetrahydrofolate + 2 NADP+ <=> Folate + 2 NADPH + 2 H+ (R00940, EC 1.5.1.3). Catalysed by dihydrofolate reductase: ERE_18520.
Dihydrofolate <=> Folate. Dihydrofolate + NADP+ <=> Folate + NADPH + H+ (R02236, EC 1.5.1.3). Catalysed by dihydrofolate reductase: ERE_18520.
L-Methionine <=> Methanethiol. O-Acetyl-L-homoserine + Methanethiol <=> L-Methionine + Acetate (R00651, EC 2.5.1.49). Catalysed by O-acetylhomoserine (thiol)-lyase: ERE_16420, ERE_21890, ERE_22010.
Thiosulfate <=> Sulfite. Thiosulfate + Cyanide ion <=> Sulfite + Thiocyanate (R01931, EC 2.8.1.1). Catalysed by thiosulfate sulfurtransferase: ERE_21870; thiosulfate sulfurtransferase: ERE_18770.
Adenosine <=> Adenine. Adenosine + Orthophosphate <=> Adenine + alpha-D-Ribose 1-phosphate (R01561, EC 2.4.2.1). Catalysed by purine-nucleoside phosphorylase: ERE_04910; purine-nucleoside/S-methyl-5'-thioadenosine phosphorylase / adenosine deaminase: ERE_30250.
AMP <=> Adenine. AMP + Diphosphate <=> Adenine + 5-Phospho-alpha-D-ribose 1-diphosphate (R00190, EC 2.4.2.7). Catalysed by adenine phosphoribosyltransferase: ERE_07080.
ATP <=> 3',5'-Cyclic AMP. ATP <=> 3',5'-Cyclic AMP + Diphosphate (R00089, EC 4.6.1.1). Catalysed by adenylate cyclase: ERE_21330.
dATP <=> dADP. dATP + Pyruvate <=> dADP + Phosphoenolpyruvate (R01138, EC 2.7.1.40). Catalysed by pyruvate kinase: ERE_13640.
dADP <=> dAMP. ATP + dAMP <=> ADP + dADP (R01547, EC 2.7.4.3). Catalysed by adenylate kinase: ERE_25160.
Deoxyadenosine <=> Deoxyinosine. Deoxyadenosine + H2O <=> Deoxyinosine + Ammonia (R02556, EC 3.5.4.4). Catalysed by adenosine deaminase: ERE_04890.
Deoxyadenosine <=> Adenine. Deoxyadenosine + Orthophosphate <=> Adenine + 2-Deoxy-D-ribose 1-phosphate (R02557, EC 2.4.2.1). Catalysed by purine-nucleoside phosphorylase: ERE_04910.
ATP <=> dATP. ATP + Formate <=> dATP + CO2 + H2O (R11634, EC 1.1.98.6). Catalysed by ribonucleoside-triphosphate reductase (formate): ERE_06730, ERE_35610.
Sulfite <=> Hydrogen sulfide. Sulfite + 3 NADH + 3 H+ <=> Hydrogen sulfide + 3 NAD+ + 3 H2O (R10146). Catalysed by anaerobic sulfite reductase subunit C: ERE_22000.
Cob(I)yrinate a,c diamide <=> Adenosyl cobyrinate a,c diamide. Cob(I)yrinate a,c diamide + ATP <=> Adenosyl cobyrinate a,c diamide + Triphosphate (R05220, EC 2.5.1.17). Catalysed by cob(I)alamin adenosyltransferase: ERE_08070.
1-(5'-Phosphoribosyl)-5-amino-4-imidazolecarboxamide <=> 5-Amino-4-imidazolecarboxyamide. 1-(5'-Phosphoribosyl)-5-amino-4-imidazolecarboxamide + Diphosphate <=> 5-Amino-4-imidazolecarboxyamide + 5-Phospho-alpha-D-ribose 1-diphosphate (R04378, EC 2.4.2.7). Catalysed by adenine phosphoribosyltransferase: ERE_07080.
Hypoxanthine <=> Deoxyinosine. Deoxyinosine + Orthophosphate <=> Hypoxanthine + 2-Deoxy-D-ribose 1-phosphate (R02748, EC 2.4.2.1). Catalysed by purine-nucleoside phosphorylase: ERE_04910.
IMP <=> Hypoxanthine. IMP + Diphosphate <=> Hypoxanthine + 5-Phospho-alpha-D-ribose 1-diphosphate (R01132, EC 2.4.2.8). Catalysed by hypoxanthine phosphoribosyltransferase: ERE_24220.
Dimethylallyl diphosphate <=> tRNA containing 6-isopentenyladenosine. Dimethylallyl diphosphate + tRNA adenine <=> Diphosphate + tRNA containing 6-isopentenyladenosine (R01122, EC 2.5.1.75). Catalysed by tRNA dimethylallyltransferase: ERE_27510.
3-Methyl-2-oxobutanoic acid <=> L-Valine. L-Valine + Pyruvate <=> 3-Methyl-2-oxobutanoic acid + L-Alanine (R01215, EC 2.6.1.66). Catalysed by alanine-synthesizing transaminase: ERE_18030.
2-Oxobutanoate <=> Propanoyl-CoA. 2-Oxobutanoate + CoA <=> Propanoyl-CoA + Formate (R06987, EC 2.3.1.54). Catalysed by formate C-acetyltransferase: ERE_24870.
D-Fructose <=> D-Fructose 6-phosphate. ATP + D-Fructose <=> ADP + D-Fructose 6-phosphate (R00760, EC 2.7.1.4). Catalysed by fructokinase: ERE_03900, ERE_04660, ERE_17280.
D-Fructose 1-phosphate <=> Glycerone phosphate. D-Fructose 1-phosphate <=> Glycerone phosphate + D-Glyceraldehyde (R02568, EC 4.1.2.13). Catalysed by fructose-bisphosphate aldolase, class II: ERE_22870.
D-Fructose 1-phosphate <=> D-Fructose 1,6-bisphosphate. ATP + D-Fructose 1-phosphate <=> ADP + D-Fructose 1,6-bisphosphate (R13203, EC 2.7.1.56). Catalysed by 1-phosphofructokinase: ERE_01760.
D-Fructose <=> D-Fructose 1-phosphate. Protein N(pi)-phospho-L-histidine + D-Fructose <=> Protein histidine + D-Fructose 1-phosphate (R03232, EC 2.7.1.202). Catalysed by fructose PTS system EIIBC or EIIC component: ERE_01770.
alpha-D-Glucose <=> beta-D-Glucose (R01602, EC 5.1.3.3). Catalysed by aldose 1-epimerase: ERE_25980.
beta-D-Glucose <=> beta-D-Glucose 6-phosphate. ATP + beta-D-Glucose <=> ADP + beta-D-Glucose 6-phosphate (R01600, EC 2.7.1.2). Catalysed by glucokinase: ERE_11290.
alpha-D-Glucose <=> Dextrin. Dextrin + H2O <=> D-Glucose + Dextrin (R01791, EC 3.2.1.10). Catalysed by oligo-1,6-glucosidase: ERE_22040.
alpha-D-Glucose 6-phosphate <=> alpha-D-Glucose. Protein N(pi)-phospho-L-histidine + D-Glucose <=> Protein histidine + alpha-D-Glucose 6-phosphate (R02738, EC 2.7.1.199). Catalysed by glucose PTS system EIICBA or EIICB component: ERE_16560.
CTP <=> CMP. CTP + H2O <=> CMP + Diphosphate (R00515, EC 3.6.1.-). Catalysed by nucleoside triphosphate pyrophosphatase: ERE_14250.
Cytidine <=> Uridine. Cytidine + H2O <=> Uridine + Ammonia (R01878, EC 3.5.4.5). Catalysed by cytidine deaminase: ERE_04880.
CMP <=> Cytidine. ATP + Cytidine <=> ADP + CMP (R00513, EC 2.7.1.48). Catalysed by uridine kinase: ERE_06350.
CMP <=> Cytidine. UTP + Cytidine <=> UDP + CMP (R00516). Catalysed by uridine kinase: ERE_06350.
CMP <=> Cytidine. GTP + Cytidine <=> GDP + CMP (R00517, EC 2.7.1.48). Catalysed by uridine kinase: ERE_06350.
CMP <=> Cytidine. dATP + Cytidine <=> dADP + CMP (R01548). Catalysed by uridine kinase: ERE_06350.
CMP <=> Cytidine. dGTP + Cytidine <=> dGDP + CMP (R02091). Catalysed by uridine kinase: ERE_06350.
CMP <=> Cytidine. dCTP + Cytidine <=> dCDP + CMP (R02371). Catalysed by uridine kinase: ERE_06350.
CMP <=> Cytidine. dUTP + Cytidine <=> dUDP + CMP (R02372). Catalysed by uridine kinase: ERE_06350.
CDP <=> CMP. ATP + CMP <=> ADP + CDP (R00512, EC 2.7.4.25). Catalysed by CMP/dCMP kinase: ERE_26900, ERE_27330.
dUMP <=> dCMP. dCMP + H2O <=> dUMP + Ammonia (R01663, EC 3.5.4.12). Catalysed by dCMP deaminase: ERE_02960.
dUTP <=> UTP. UTP + Formate <=> dUTP + CO2 + H2O (R11635, EC 1.1.98.6). Catalysed by ribonucleoside-triphosphate reductase (formate): ERE_06730, ERE_35610.
CTP <=> dCTP. CTP + Formate <=> dCTP + CO2 + H2O (R11636, EC 1.1.98.6). Catalysed by ribonucleoside-triphosphate reductase (formate): ERE_06730, ERE_35610.
L-Serine <=> 5,10-Methylenetetrahydromethanopterin. L-Serine + 5,6,7,8-Tetrahydromethanopterin <=> 5,10-Methylenetetrahydromethanopterin + Glycine + H2O (R09099, EC 2.1.2.1). Catalysed by glycine hydroxymethyltransferase: ERE_10160, ERE_20250.

Name of this pathway: Metabolic pathways - Agathobacter rectalis M104/1
KEGG pathway era01100
